Glycerophospholipid metabolism in Escherichia coli KTE183 (part 2 of 2)
Subsystem of AGORA2 Escherichia coli KTE183, a genome-scale metabolic model of Escherichia coli KTE183, version 2.01. It holds 204 reactions and 77 genes.

104. anteisoheptadecanoyl-phosphatidylserine decarboxylase (PSDAI17), EC 4.1.1.65
   H+ + Phosphatidylserine (14-methyl-hexadecanoyl, anteiso-C17) → CO2 + Phosphatidylethanolamine (14-methyl-hexadecanoyl, anteiso-C17)  (cytosol)
   Genes: A13C_RS06845 or WP_000934942.1

105. isotetradecanoyl-glycerol-3-phosphate O-acyltransferase (G3PATI14), EC 2.3.1.15
   Glycerol 3-phosphate + H+ + fa1coa,Iso-C14:0 CoA Isotetradecanoyl-CoA → 1-isotetradecanoyl-sn-glycerol 3-phosphate (12-methyl-tridecanoyl, iso-C14) + CoA  (cytosol)
   Genes: (WP_001272796.1 or A13C_RS07515) or (A13C_RS22815 and A13C_RS12475)

106. isotetradecanoyl-1-acylglycerol-3-phosphate O-acyltransferase (ACOAAGPATI14), EC 2.3.1.51
   1-isotetradecanoyl-sn-glycerol 3-phosphate (12-methyl-tridecanoyl, iso-C14) + fa1coa,Iso-C14:0 CoA Isotetradecanoyl-CoA → CoA + H+ + 1,2-diisotetradecanoyl-sn-glycerol 3-phosphate (12-methyl-tridecanoyl, iso-C14)  (cytosol)
   Genes: A13C_RS12710 or WP_001443202.1 or WP_000965712.1

107. isotetradecanoyl-phosphatidate cytidylyltransferase (DASYNI14), EC 2.7.7.41
   CTP + H+ + 1,2-diisotetradecanoyl-sn-glycerol 3-phosphate (12-methyl-tridecanoyl, iso-C14) → CDP-1,2-diisotetradecanoylglycerol (12-methyl-tridecanoyl, iso-C14) + Diphosphate  (cytosol)
   Genes: A13C_RS04580 or WP_000922441.1

108. isotetradecanoyl-CDPdiacylglycerolsn-glycerol-3-phosphate 3-phosphatidyltransferase (PGSAI14), EC 2.7.8.5
   CDP-1,2-diisotetradecanoylglycerol (12-methyl-tridecanoyl, iso-C14) + Glycerol 3-phosphate → CMP + H+ + Phosphatidylglycerophosphate (12-methyltridecanoyl, iso-C14)  (cytosol)
   Genes: WP_001160187.1 or A13C_RS19070

109. isotetradecanoyl-Phosphatidylglycerophosphate phosphohydrolase (PGPPI14), EC 3.1.3.27
   H2O + Phosphatidylglycerophosphate (12-methyltridecanoyl, iso-C14) → Phosphatidylglycerol (12-methyltridecanoyl, iso-C14) + phosphate  (cytosol)
   Genes: (WP_000154049.1 or A13C_RS03255) or (A13C_RS21735 or WP_001256550.1)

110. isotetradecanoyl-CDPdiacylglycerol-serine O-phosphatidyltransferase (PSSAI14), EC 2.7.8.8
   CDP-1,2-diisotetradecanoylglycerol (12-methyl-tridecanoyl, iso-C14) + L-serine → CMP + H+ + Phosphatidylserine (12-methyl-tridecanoyl, iso-C14)  (cytosol)
   Genes: A13C_RS15565

111. isotetradecanoyl-phosphatidylserine decarboxylase (PSDI14), EC 4.1.1.65
   H+ + Phosphatidylserine (12-methyl-tridecanoyl, iso-C14) → CO2 + Phosphatidylethanolamine (12-methyl-tridecanoyl, iso-C14)  (cytosol)
   Genes: A13C_RS06845 or WP_000934942.1

112. isopentadecanoyl-glycerol-3-phosphate O-acyltransferase (G3PATI15), EC 2.3.1.15
   Glycerol 3-phosphate + H+ + fa3coa,Iso-C15:0 CoA Isopentadecanoyl-CoA → 1-isopentadecanoyl-sn-glycerol 3-phosphate (13-methyl-tetradecanoyl, iso-C15) + CoA  (cytosol)
   Genes: (A13C_RS07515 or WP_001272796.1) or (A13C_RS22815 and A13C_RS12475)

113. isopentadecanoyl-1-acylglycerol-3-phosphate O-acyltransferase (ACOAAGPATI15), EC 2.3.1.51
   1-isopentadecanoyl-sn-glycerol 3-phosphate (13-methyl-tetradecanoyl, iso-C15) + fa3coa,Iso-C15:0 CoA Isopentadecanoyl-CoA → CoA + H+ + 1,2-diisopentadecanoyl-sn-glycerol 3-phosphate (13-methyl-tetradecanoyl, iso-C15)  (cytosol)
   Genes: WP_000965712.1 or WP_001443202.1 or A13C_RS12710

114. isopentadecanoyl-phosphatidate cytidylyltransferase (DASYNI15), EC 2.7.7.41
   CTP + H+ + 1,2-diisopentadecanoyl-sn-glycerol 3-phosphate (13-methyl-tetradecanoyl, iso-C15) → CDP-1,2-diisopentadecanoylglycerol (13-methyl-tetradecanoyl, iso-C15) + Diphosphate  (cytosol)
   Genes: WP_000922441.1 or A13C_RS04580

115. isopentadecanoyl-CDPdiacylglycerolsn-glycerol-3-phosphate 3-phosphatidyltransferase (PGSAI15), EC 2.7.8.5
   CDP-1,2-diisopentadecanoylglycerol (13-methyl-tetradecanoyl, iso-C15) + Glycerol 3-phosphate → CMP + H+ + Phosphatidylglycerophosphate (13-methyltetradecanoyl, iso-C15)  (cytosol)
   Genes: WP_001160187.1 or A13C_RS19070

116. isopentadecanoyl-Phosphatidylglycerophosphate phosphohydrolase (PGPPI15), EC 3.1.3.27
   H2O + Phosphatidylglycerophosphate (13-methyltetradecanoyl, iso-C15) → Phosphatidylglycerol (13-methyltetradecanoyl, iso-C15) + phosphate  (cytosol)
   Genes: (WP_000154049.1 or A13C_RS03255) or (A13C_RS21735 or WP_001256550.1)

117. isopentadecanoyl-CDPdiacylglycerol-serine O-phosphatidyltransferase (PSSAI15), EC 2.7.8.8
   CDP-1,2-diisopentadecanoylglycerol (13-methyl-tetradecanoyl, iso-C15) + L-serine → CMP + H+ + Phosphatidylserine (13-methyl-tetradecanoyl, iso-C15)  (cytosol)
   Genes: A13C_RS15565

118. isopentadecanoyl-phosphatidylserine decarboxylase (PSDI15), EC 4.1.1.65
   H+ + Phosphatidylserine (13-methyl-tetradecanoyl, iso-C15) → CO2 + Phosphatidylethanolamine (13-methyl-tetradecanoyl, iso-C15)  (cytosol)
   Genes: WP_000934942.1 or A13C_RS06845

119. isohexadecanoyl-glycerol-3-phosphate O-acyltransferase (G3PATI16), EC 2.3.1.15
   Glycerol 3-phosphate + H+ + fa6coa,Iso-C16:0 CoA Isohexadecanoyl-CoA → 1-isohexadecanoyl-sn-glycerol 3-phosphate (14-methyl-pentadecanoyl, iso-C16) + CoA  (cytosol)
   Genes: (A13C_RS07515 or WP_001272796.1) or (A13C_RS22815 and A13C_RS12475)

120. isohexadecanoyl-1-acylglycerol-3-phosphate O-acyltransferase (ACOAAGPATI16), EC 2.3.1.51
   1-isohexadecanoyl-sn-glycerol 3-phosphate (14-methyl-pentadecanoyl, iso-C16) + fa6coa,Iso-C16:0 CoA Isohexadecanoyl-CoA → CoA + H+ + 1,2-diisohexadecanoyl-sn-glycerol 3-phosphate (14-methyl-pentadecanoyl, iso-C16)  (cytosol)
   Genes: WP_000965712.1 or WP_001443202.1 or A13C_RS12710

121. isohexadecanoyl-phosphatidate cytidylyltransferase (DASYNI16), EC 2.7.7.41
   CTP + H+ + 1,2-diisohexadecanoyl-sn-glycerol 3-phosphate (14-methyl-pentadecanoyl, iso-C16) → CDP-1,2-diisohexadecanoylglycerol (14-methyl-pentadecanoyl, iso-C16) + Diphosphate  (cytosol)
   Genes: A13C_RS04580 or WP_000922441.1

122. isohexadecanoyl-CDPdiacylglycerolsn-glycerol-3-phosphate 3-phosphatidyltransferase (PGSAI16), EC 2.7.8.5
   CDP-1,2-diisohexadecanoylglycerol (14-methyl-pentadecanoyl, iso-C16) + Glycerol 3-phosphate → CMP + H+ + Phosphatidylglycerophosphate (14-methylpentadecanoyl, iso-C16)  (cytosol)
   Genes: A13C_RS19070 or WP_001160187.1

123. isohexadecanoyl-Phosphatidylglycerophosphate phosphohydrolase (PGPPI16), EC 3.1.3.27
   H2O + Phosphatidylglycerophosphate (14-methylpentadecanoyl, iso-C16) → Phosphatidylglycerol (14-methylpentadecanoyl, iso-C16) + phosphate  (cytosol)
   Genes: (A13C_RS03255 or WP_000154049.1) or (WP_001256550.1 or A13C_RS21735)

124. isohexadecanoyl-CDPdiacylglycerol-serine O-phosphatidyltransferase (PSSAI16), EC 2.7.8.8
   CDP-1,2-diisohexadecanoylglycerol (14-methyl-pentadecanoyl, iso-C16) + L-serine → CMP + H+ + Phosphatidylserine (14-methyl-pentadecanoyl, iso-C16)  (cytosol)
   Genes: A13C_RS15565

125. isohexadecanoyl-phosphatidylserine decarboxylase (PSDI16), EC 4.1.1.65
   H+ + Phosphatidylserine (14-methyl-pentadecanoyl, iso-C16) → CO2 + Phosphatidylethanolamine (14-methyl-pentadecanoyl, iso-C16)  (cytosol)
   Genes: WP_000934942.1 or A13C_RS06845

126. isoheptadecanoyl-glycerol-3-phosphate O-acyltransferase (G3PATI17), EC 2.3.1.15
   Glycerol 3-phosphate + fa11coa, Iso-C17:0 CoA Isoheptadecanoyl-CoA → 1-isoheptadecanoyl-sn-glycerol 3-phosphate (15-methyl-hexadecanoyl, iso-C17) + CoA  (cytosol)
   Genes: (WP_001272796.1 or A13C_RS07515) or (A13C_RS22815 and A13C_RS12475)

127. isoheptadecanoyl-1-acylglycerol-3-phosphate O-acyltransferase (ACOAAGPATI17), EC 2.3.1.51
   1-isoheptadecanoyl-sn-glycerol 3-phosphate (15-methyl-hexadecanoyl, iso-C17) + fa11coa, Iso-C17:0 CoA Isoheptadecanoyl-CoA → CoA + 1,2-diisoheptadecanoyl-sn-glycerol 3-phosphate (15-methyl-hexadecanoyl, iso-C17)  (cytosol)
   Genes: WP_000965712.1 or A13C_RS12710 or WP_001443202.1

128. isoheptadecanoyl-phosphatidate cytidylyltransferase (DASYNI17), EC 2.7.7.41
   CTP + H+ + 1,2-diisoheptadecanoyl-sn-glycerol 3-phosphate (15-methyl-hexadecanoyl, iso-C17) → CDP-1,2-diisoheptadecanoylglycerol (15-methyl-hexadecanoyl, iso-C17) + Diphosphate  (cytosol)
   Genes: WP_000922441.1 or A13C_RS04580

129. isoheptadecanoyl-CDPdiacylglycerolsn-glycerol-3-phosphate 3-phosphatidyltransferase (PGSAI17), EC 2.7.8.5
   CDP-1,2-diisoheptadecanoylglycerol (15-methyl-hexadecanoyl, iso-C17) + Glycerol 3-phosphate → CMP + H+ + Phosphatidylglycerophosphate (15-methyl-hexadecanoyl, iso-C17)  (cytosol)
   Genes: A13C_RS19070 or WP_001160187.1

130. isoheptadecanoyl-Phosphatidylglycerophosphate phosphohydrolase (PGPPI17), EC 3.1.3.27
   H2O + Phosphatidylglycerophosphate (15-methyl-hexadecanoyl, iso-C17) → Phosphatidylglycerol (15-methyl-hexadecanoyl, iso-C17) + phosphate  (cytosol)
   Genes: (WP_000154049.1 or A13C_RS03255) or (A13C_RS21735 or WP_001256550.1)

131. isoheptadecanoyl-CDPdiacylglycerol-serine O-phosphatidyltransferase (PSSAI17), EC 2.7.8.8
   CDP-1,2-diisoheptadecanoylglycerol (15-methyl-hexadecanoyl, iso-C17) + L-serine → CMP + H+ + Phosphatidylserine (15-methyl-hexadecanoyl, iso-C17)  (cytosol)
   Genes: A13C_RS15565

132. isoheptadecanoyl-phosphatidylserine decarboxylase (PSDI17), EC 4.1.1.65
   H+ + Phosphatidylserine (15-methyl-hexadecanoyl, iso-C17) → CO2 + Phosphatidylethanolamine (15-methyl-hexadecanoyl, iso-C17)  (cytosol)
   Genes: WP_000934942.1 or A13C_RS06845

133. Glycerol-3-Phosphate Dehydrogenase (NAD) (G3PD1), EC 1.1.1.94
   Glycerol 3-phosphate + NAD+ ⇌ Dihydroxyacetone phosphate + H+ + NADH  (cytosol)
   Genes: A13C_RS09800 or A13C_RS09800

134. Alkaline Phosphatase (ALKP), EC 3.1.3.1
   Dihydroxyacetone phosphate + H2O → glycerone + phosphate  (cytosol)
   Genes: (WP_001295821.1 or A13C_RS03425) or WP_000114251.1

135. Acyl-CoA:glycerone-phosphate O-acyltransferase (GPOAT)
   Acyl coenzyme A + Dihydroxyacetone phosphate ⇌ 1-acylglycerone 3-phosphate(2-) + CoA + H+  (cytosol)
   Genes: WP_001122785.1 or A13C_RS07690

136. glycerol-3-phosphate dehydrogenase (NADP) (G3PD2), EC 1.1.1.94
   Glycerol 3-phosphate + NADP+ → Dihydroxyacetone phosphate + H+ + NADPH  (cytosol)
   Genes: A13C_RS09800 or A13C_RS09800

137. glycerol-3-phosphate dehydrogenase (ubiquinone-8) (G3PD5), EC 1.1.99.5
   Glycerol 3-phosphate + Ubiquinone-8 → Dihydroxyacetone phosphate + Ubiquinol-8  (cytosol)
   Genes: WP_000448157.1

138. glycerol-3-phosphate dehydrogenase (menaquinone-8) (G3PD6), EC 1.1.99.5
   Glycerol 3-phosphate + Menaquinone 8 → Dihydroxyacetone phosphate + Menaquinol 8  (cytosol)
   Genes: A13C_RS10755 or (A13C_RS17055 and (WP_001209935.1 or A13C_RS17050))

139. glycerol-3-phosphate dehydrogenase (demethylmenaquinone-8) (G3PD7), EC 1.1.99.5
   2-Demethylmenaquinone 8 + Glycerol 3-phosphate → 2-Demethylmenaquinol 8 + Dihydroxyacetone phosphate  (cytosol)
   Genes: A13C_RS10755 or ((A13C_RS17050 or WP_001209935.1) and A13C_RS17055)

140. glycerol 3 phosphate dehydrogenase FAD irreversible (G3PD8i)
   FAD + Glycerol 3-phosphate → Dihydroxyacetone phosphate + FADH2  (cytosol)
   Genes: (A13C_RS17050 or WP_001209935.1) or A13C_RS10755 or A13C_RS17055 or WP_000448157.1

141. Phosphatidylserine syntase (n-C14:0) (PSSA140), EC 2.7.8.8
   CDP-1,2-ditetradecanoylglycerol + L-serine → CMP + H+ + phosphatidylserine (ditetradecanoyl, n-C14:0)  (cytosol)
   Genes: A13C_RS15565

142. Phosphatidylserine decarboxylase (n-C14:0) (PSD140), EC 4.1.1.65
   H+ + phosphatidylserine (ditetradecanoyl, n-C14:0) → CO2 + phosphatidylethanolamine (ditetradecanoyl, n-C14:0)  (cytosol)
   Genes: WP_000934942.1 or A13C_RS06845

143. N-Acyl-L-amino-acid amidohydrolase (ALAAH)
   N-Acyl-L-amino acid + H2O ⇌ R total + H+ + L-2-Amino acid  (cytosol)
   Genes: WP_001277801.1

144. 6-carboxyhexanoate-CoA ligase (CHCOAL), EC 6.2.1.14
   ATP + CoA + Pimelate → AMP + Pimeloyl-CoA + Diphosphate  (cytosol)

145. diacylglycerol kinase (n-C12:0) (DAGK120), EC 2.7.1.107
   1,2-Diacyl-sn-glycerol (didodecanoyl, n-C12:0) + ATP → ADP + H+ + 1,2-didodecanoyl-sn-glycerol 3-phosphate  (cytosol)
   Genes: WP_000002907.1 or A13C_RS07510

146. diacylglycerol kinase (n-C14:0) (DAGK140), EC 2.7.1.107
   1,2-Diacyl-sn-glycerol (ditetradecanoyl, n-C14:0) + ATP → ADP + H+ + 1,2-ditetradecanoyl-sn-glycerol 3-phosphate  (cytosol)
   Genes: A13C_RS07510 or WP_000002907.1

147. diacylglycerol kinase (n-C14:1) (DAGK141), EC 2.7.1.107
   1,2-Diacyl-sn-glycerol (ditetradec-7-enoyl, n-C14:1) + ATP → ADP + H+ + 1,2-ditetradec-7-enoyl-sn-glycerol 3-phosphate  (cytosol)
   Genes: A13C_RS07510 or WP_000002907.1

148. diacylglycerol kinase (n-C16:0) (DAGK160), EC 2.7.1.107
   1,2-Diacyl-sn-glycerol (dihexadecanoyl, n-C16:0) + ATP → ADP + H+ + 1,2-dihexadecanoyl-sn-glycerol 3-phosphate  (cytosol)
   Genes: WP_000002907.1 or A13C_RS07510

149. diacylglycerol kinase (n-C16:1) (DAGK161), EC 2.7.1.107
   1,2-Diacyl-sn-glycerol (dihexadec-9-enoyl, n-C16:1) + ATP → ADP + H+ + 1,2-dihexadec-9-enoyl-sn-glycerol 3-phosphate  (cytosol)
   Genes: WP_000002907.1 or A13C_RS07510

150. diacylglycerol kinase (n-C18:0) (DAGK180), EC 2.7.1.107
   1,2-Diacyl-sn-glycerol (dioctadecanoyl, n-C18:0) + ATP → ADP + H+ + 1,2-dioctadecanoyl-sn-glycerol 3-phosphate  (cytosol)
   Genes: A13C_RS07510 or WP_000002907.1

151. diacylglycerol kinase (n-C18:1) (DAGK181), EC 2.7.1.107
   1,2-Diacyl-sn-glycerol (dioctadec-11-enoyl, n-C18:1) + ATP → ADP + H+ + 1,2-dioctadec-11-enoyl-sn-glycerol 3-phosphate  (cytosol)
   Genes: WP_000002907.1 or A13C_RS07510

152. Ethanolamine-Phosphate Cytidylyltransferase (EPCTX), EC 2.7.7.14
   (2-Aminoethyl)phosphonate + CTP + H+ → CMP-2-aminoethylphosphonate + Diphosphate  (cytosol)
   Genes: A13C_RS02075

153. Glycerophosphodiester Phosphodiesterase (Glycerophosphocholine) (GPDDA1), EC 3.1.4.2, 3.1.4.46
   sn-Glycero-3-phosphocholine + H2O → Choline + Glycerol 3-phosphate + H+  (cytosol)
   Genes: (WP_000073619.1 or WP_000779093.1 or A13C_RS10610) or A13C_RS17065

154. Choline dehydrogenase (NADP) (CHOLDH)
   Choline + NADP+ ⇌ betaine aldehyde + H+ + NADPH  (cytosol)
   Genes: WP_001058819.1 or A13C_RS03595 or A13C_RS01910 or WP_001519241.1 or WP_000234751.1 or A13C_RS09890 or WP_000737378.1 or A13C_RS21925 or A13C_RS06305 or A13C_RS21060 or A13C_RS08385

155. Phosphatidylcholine:Sterol O-Acyltransferase (HMR_0634), EC 2.3.1.43
   cholesterol + Phosphatidylcholine → lysophosphatidylcholine + cholesterol ester  (cytosol)
   Genes: WP_000638121.1 or WP_000524990.1 or A13C_RS01505

156. Lysolecithin 2,3-acylmutase (LPCHOL23AM)
   2-Acyl-Sn-Glycero-3-Phosphocholine ⇌ lysophosphatidylcholine  (cytosol)
   Genes: WP_000071162.1 or A13C_RS11945

157. anteisoheptadecanoyl-Diacylglycerol kinase (IAHDGK), EC 2.7.1.107
   1,2-Dianteisoheptadecanoyl-sn-glycerol + ATP → ADP + H+ + 1,2-dianteisoheptadecanoyl-sn-glycerol 3-phosphate (14-methyl-hexadecanoyl, anteiso-C17)  (cytosol)
   Genes: A13C_RS07510 or WP_000002907.1

158. anteisopentadecanoyl-Diacylglycerol kinase (IAPDGK), EC 2.7.1.107
   1,2-Dianteisopentadecanoyl-sn-glycerol + ATP → ADP + H+ + 1,2-dianteisopentadecanoyl-sn-glycerol 3-phosphate (12-methyl-tetradecanoyl, anteiso-C15)  (cytosol)
   Genes: A13C_RS07510 or WP_000002907.1

159. isoheptadecanoyl-Diacylglycerol kinase (IHDGK), EC 2.7.1.107
   1,2-Diisoheptadecanoyl-sn-glycerol + ATP → ADP + H+ + 1,2-diisoheptadecanoyl-sn-glycerol 3-phosphate (15-methyl-hexadecanoyl, iso-C17)  (cytosol)
   Genes: A13C_RS07510 or WP_000002907.1

160. isohexadecanoyl-Diacylglycerol kinase (IHXDGK), EC 2.7.1.107
   1,2-Diisohexadecanoyl-sn-glycerol + ATP → ADP + H+ + 1,2-diisohexadecanoyl-sn-glycerol 3-phosphate (14-methyl-pentadecanoyl, iso-C16)  (cytosol)
   Genes: A13C_RS07510 or WP_000002907.1

161. isopentadecanoyl-Diacylglycerol kinase (IPDGK), EC 2.7.1.107
   1,2-Diisopentadecanoyl-sn-glycerol + ATP → ADP + H+ + 1,2-diisopentadecanoyl-sn-glycerol 3-phosphate (13-methyl-tetradecanoyl, iso-C15)  (cytosol)
   Genes: A13C_RS07510 or WP_000002907.1

162. isotetradecanoyl-Diacylglycerol kinase (ITDGK), EC 2.7.1.107
   1,2-Diisotetradecanoyl-sn-glycerol + ATP → ADP + H+ + 1,2-diisotetradecanoyl-sn-glycerol 3-phosphate (12-methyl-tridecanoyl, iso-C14)  (cytosol)
   Genes: A13C_RS07510 or WP_000002907.1

163. Lysophospholipase L1 (2-acylglycerophosphoethanolamine, n-C12:0) (LPLIPAL1E120), EC 3.1.1.5
   1-Acyl-sn-glycero-3-phosphoethanolamine (n-C12:0) + H2O → laurate + sn-Glycero-3-phosphoethanolamine + H+  (cytosol)
   Genes: WP_000487668.1 or A13C_RS08725

164. Glycerophosphodiester phosphodiesterase (Glycerophosphoethanolamine) (GPDDA2), EC 3.1.4.46
   sn-Glycero-3-phosphoethanolamine + H2O → Ethanolamine + Glycerol 3-phosphate + H+  (cytosol)
   Genes: (WP_000073619.1 or A13C_RS10610 or WP_000779093.1) or A13C_RS17065

165. Lysophospholipase L1 (2-acylglycerophosphoethanolamine, n-C14:0) (LPLIPAL1E140), EC 3.1.1.5
   1-Acyl-sn-glycero-3-phosphoethanolamine (n-C14:0) + H2O → sn-Glycero-3-phosphoethanolamine + H+ + tetradecanoate (n-C14:0)  (cytosol)
   Genes: WP_000487668.1 or A13C_RS08725

166. Lysophospholipase L1 (2-acylglycerophosphoethanolamine, n-C14:1) (LPLIPAL1E141), EC 3.1.1.5
   1-Acyl-sn-glycero-3-phosphoethanolamine (n-C14:1) + H2O → sn-Glycero-3-phosphoethanolamine + H+ + tetradecenoate (n-C14:1)  (cytosol)
   Genes: WP_000487668.1 or A13C_RS08725

167. Lysophospholipase L1 (2-acylglycerophosphoethanolamine, n-C16:0) (LPLIPAL1E160), EC 3.1.1.5
   1-Acyl-sn-glycero-3-phosphoethanolamine (n-C16:0) + H2O → sn-Glycero-3-phosphoethanolamine + H+ + Hexadecanoate (n-C16:0)  (cytosol)
   Genes: A13C_RS08725 or WP_000487668.1

168. Lysophospholipase L1 (2-acylglycerophosphoethanolamine, n-C16:1) (LPLIPAL1E161), EC 3.1.1.5
   1-Acyl-sn-glycero-3-phosphoethanolamine (n-C16:1) + H2O → sn-Glycero-3-phosphoethanolamine + H+ + Hexadecenoate (n-C16:1)  (cytosol)
   Genes: A13C_RS08725 or WP_000487668.1

169. Lysophospholipase L1 (2-acylglycerophosphoethanolamine, n-C18:0) (LPLIPAL1E180), EC 3.1.1.5
   1-Acyl-sn-glycero-3-phosphoethanolamine (n-C18:0) + H2O → sn-Glycero-3-phosphoethanolamine + H+ + octadecanoate (n-C18:0)  (cytosol)
   Genes: A13C_RS08725 or WP_000487668.1

170. Lysophospholipase L1 (2-acylglycerophosphoethanolamine, n-C18:1) (LPLIPAL1E181), EC 3.1.1.5
   1-Acyl-sn-glycero-3-phosphoethanolamine (n-C18:1) + H2O → sn-Glycero-3-phosphoethanolamine + H+ + octadecenoate (n-C18:1)  (cytosol)
   Genes: WP_000487668.1 or A13C_RS08725

171. Lysophospholipase L1 (2-acylglycerophosphoglycerol, n-C12:0) (LPLIPAL1G120), EC 3.1.1.5
   1-Acyl-sn-glycero-3-phosphoglycerol (n-C12:0) + H2O → laurate + Glycerophosphoglycerol + H+  (cytosol)
   Genes: WP_000487668.1 or A13C_RS08725

172. Glycerophosphodiester phosphodiesterase (Glycerophosphoglycerol) (GPDDA4), EC 3.1.4.46
   Glycerophosphoglycerol + H2O → Glycerol 3-phosphate + Glycerol + H+  (cytosol)
   Genes: (WP_000073619.1 or A13C_RS10610 or WP_000779093.1) or A13C_RS17065

173. Lysophospholipase L1 (2-acylglycerophosphoglycerol, n-C14:0) (LPLIPAL1G140), EC 3.1.1.5
   1-Acyl-sn-glycero-3-phosphoglycerol (n-C14:0) + H2O → Glycerophosphoglycerol + H+ + tetradecanoate (n-C14:0)  (cytosol)
   Genes: A13C_RS08725 or WP_000487668.1

174. Lysophospholipase L1 (2-acylglycerophosphoglycerol, n-C14:1) (LPLIPAL1G141), EC 3.1.1.5
   1-Acyl-sn-glycero-3-phosphoglycerol (n-C14:1) + H2O → Glycerophosphoglycerol + H+ + tetradecenoate (n-C14:1)  (cytosol)
   Genes: A13C_RS08725 or WP_000487668.1

175. Lysophospholipase L1 (2-acylglycerophosphoglycerol, n-C16:0) (LPLIPAL1G160), EC 3.1.1.5
   1-Acyl-sn-glycero-3-phosphoglycerol (n-C16:0) + H2O → Glycerophosphoglycerol + H+ + Hexadecanoate (n-C16:0)  (cytosol)
   Genes: WP_000487668.1 or A13C_RS08725

176. Lysophospholipase L1 (2-acylglycerophosphoglycerol, n-C16:1) (LPLIPAL1G161), EC 3.1.1.5
   1-Acyl-sn-glycero-3-phosphoglycerol (n-C16:1) + H2O → Glycerophosphoglycerol + H+ + Hexadecenoate (n-C16:1)  (cytosol)
   Genes: A13C_RS08725 or WP_000487668.1

177. Lysophospholipase L1 (2-acylglycerophosphoglycerol, n-C18:0) (LPLIPAL1G180), EC 3.1.1.5
   1-Acyl-sn-glycero-3-phosphoglycerol (n-C18:0) + H2O → Glycerophosphoglycerol + H+ + octadecanoate (n-C18:0)  (cytosol)
   Genes: A13C_RS08725 or WP_000487668.1

178. Lysophospholipase L1 (2-acylglycerophosphoglycerol, n-C18:1) (LPLIPAL1G181), EC 3.1.1.5
   1-Acyl-sn-glycero-3-phosphoglycerol (n-C18:1) + H2O → Glycerophosphoglycerol + H+ + octadecenoate (n-C18:1)  (cytosol)
   Genes: A13C_RS08725 or WP_000487668.1

179. Lysophospholipase L2 (2-acylglycerophosphotidate, n-C12:0) (LPLIPAL2A120), EC 3.1.1.5
   2-dodecanoyl-sn-glycerol 3-phosphate + H2O → laurate + Glycerol 3-phosphate + 2 H+  (cytosol)
   Genes: A13C_RS08725 or WP_000487668.1

180. Lysophospholipase L2 (2-acylglycerophosphotidate, n-C14:0) (LPLIPAL2A140), EC 3.1.1.5
   2-tetradecanoyl-sn-glycerol 3-phosphate + H2O → Glycerol 3-phosphate + 2 H+ + tetradecanoate (n-C14:0)  (cytosol)
   Genes: WP_000487668.1 or A13C_RS08725

181. Lysophospholipase L2 (2-acylglycerophosphotidate, n-C14:1) (LPLIPAL2A141), EC 3.1.1.5
   2-tetradec-7-enoyl-sn-glycerol 3-phosphate + H2O → Glycerol 3-phosphate + 2 H+ + tetradecenoate (n-C14:1)  (cytosol)
   Genes: A13C_RS08725 or WP_000487668.1

182. Lysophospholipase L2 (2-acylglycerophosphotidate, n-C16:0) (LPLIPAL2A160), EC 3.1.1.5
   2-hexadecanoyl-sn-glycerol 3-phosphate + H2O → Glycerol 3-phosphate + 2 H+ + Hexadecanoate (n-C16:0)  (cytosol)
   Genes: WP_000487668.1 or A13C_RS08725

183. Lysophospholipase L2 (2-acylglycerophosphotidate, n-C16:1) (LPLIPAL2A161), EC 3.1.1.5
   2-hexadec-9-enoyl-sn-glycerol 3-phosphate + H2O → Glycerol 3-phosphate + 2 H+ + Hexadecenoate (n-C16:1)  (cytosol)
   Genes: A13C_RS08725 or WP_000487668.1

184. Lysophospholipase L2 (2-acylglycerophosphotidate, n-C18:0) (LPLIPAL2A180), EC 3.1.1.5
   2-octadecanoyl-sn-glycerol 3-phosphate + H2O → Glycerol 3-phosphate + 2 H+ + octadecanoate (n-C18:0)  (cytosol)
   Genes: A13C_RS08725 or WP_000487668.1

185. Lysophospholipase L2 (2-acylglycerophosphotidate, n-C18:1) (LPLIPAL2A181), EC 3.1.1.5
   2-octadec-11-enoyl-sn-glycerol 3-phosphate + H2O → Glycerol 3-phosphate + 2 H+ + octadecenoate (n-C18:1)  (cytosol)
   Genes: WP_000487668.1 or A13C_RS08725

186. Lysophospholipase L2 (2-acylglycerophosphoethanolamine, n-C12:0) (LPLIPAL2E120), EC 3.1.1.5
   2-Acyl-sn-glycero-3-phosphoethanolamine (n-C12:0) + H2O → laurate + sn-Glycero-3-phosphoethanolamine + H+  (cytosol)
   Genes: A13C_RS08725 or WP_000487668.1

187. Lysophospholipase L2 (2-acylglycerophosphoethanolamine, n-C14:0) (LPLIPAL2E140), EC 3.1.1.5
   2-Acyl-sn-glycero-3-phosphoethanolamine (n-C14:0) + H2O → sn-Glycero-3-phosphoethanolamine + H+ + tetradecanoate (n-C14:0)  (cytosol)
   Genes: WP_000487668.1 or A13C_RS08725

188. Lysophospholipase L2 (2-acylglycerophosphoethanolamine, n-C14:1) (LPLIPAL2E141), EC 3.1.1.5
   2-Acyl-sn-glycero-3-phosphoethanolamine (n-C14:1) + H2O → sn-Glycero-3-phosphoethanolamine + H+ + tetradecenoate (n-C14:1)  (cytosol)
   Genes: A13C_RS08725 or WP_000487668.1

189. Lysophospholipase L2 (2-acylglycerophosphoethanolamine, n-C16:0) (LPLIPAL2E160), EC 3.1.1.5
   2-Acyl-sn-glycero-3-phosphoethanolamine (n-C16:0) + H2O → sn-Glycero-3-phosphoethanolamine + H+ + Hexadecanoate (n-C16:0)  (cytosol)
   Genes: A13C_RS08725 or WP_000487668.1

190. Lysophospholipase L2 (2-acylglycerophosphoethanolamine, n-C16:1) (LPLIPAL2E161), EC 3.1.1.5
   2-Acyl-sn-glycero-3-phosphoethanolamine (n-C16:1) + H2O → sn-Glycero-3-phosphoethanolamine + H+ + Hexadecenoate (n-C16:1)  (cytosol)
   Genes: WP_000487668.1 or A13C_RS08725

191. Lysophospholipase L2 (2-acylglycerophosphoethanolamine, n-C18:0) (LPLIPAL2E180), EC 3.1.1.5
   2-Acyl-sn-glycero-3-phosphoethanolamine (n-C18:0) + H2O → sn-Glycero-3-phosphoethanolamine + H+ + octadecanoate (n-C18:0)  (cytosol)
   Genes: A13C_RS08725 or WP_000487668.1

192. Lysophospholipase L2 (2-acylglycerophosphoethanolamine, n-C18:1) (LPLIPAL2E181), EC 3.1.1.5
   2-Acyl-sn-glycero-3-phosphoethanolamine (n-C18:1) + H2O → sn-Glycero-3-phosphoethanolamine + H+ + octadecenoate (n-C18:1)  (cytosol)
   Genes: A13C_RS08725 or WP_000487668.1

193. Lysophospholipase L2 (2-acylglycerophosphoglycerol, n-C12:0) (LPLIPAL2G120), EC 3.1.1.5
   2-Acyl-sn-glycero-3-phosphoglycerol (n-C12:0) + H2O → laurate + Glycerophosphoglycerol + H+  (cytosol)
   Genes: A13C_RS08725 or WP_000487668.1

194. Lysophospholipase L2 (2-acylglycerophosphoglycerol, n-C14:0) (LPLIPAL2G140), EC 3.1.1.5
   2-Acyl-sn-glycero-3-phosphoglycerol (n-C14:0) + H2O → Glycerophosphoglycerol + H+ + tetradecanoate (n-C14:0)  (cytosol)
   Genes: WP_000487668.1 or A13C_RS08725

195. Lysophospholipase L2 (2-acylglycerophosphoglycerol, n-C14:1) (LPLIPAL2G141), EC 3.1.1.5
   2-Acyl-sn-glycero-3-phosphoglycerol (n-C14:1) + H2O → Glycerophosphoglycerol + H+ + tetradecenoate (n-C14:1)  (cytosol)
   Genes: WP_000487668.1 or A13C_RS08725

196. Lysophospholipase L2 (2-acylglycerophosphoglycerol, n-C16:0) (LPLIPAL2G160), EC 3.1.1.5
   2-Acyl-sn-glycero-3-phosphoglycerol (n-C16:0) + H2O → Glycerophosphoglycerol + H+ + Hexadecanoate (n-C16:0)  (cytosol)
   Genes: WP_000487668.1 or A13C_RS08725

197. Lysophospholipase L2 (2-acylglycerophosphoglycerol, n-C16:1) (LPLIPAL2G161), EC 3.1.1.5
   2-Acyl-sn-glycero-3-phosphoglycerol (n-C16:1) + H2O → Glycerophosphoglycerol + H+ + Hexadecenoate (n-C16:1)  (cytosol)
   Genes: WP_000487668.1 or A13C_RS08725

198. Lysophospholipase L2 (2-acylglycerophosphoglycerol, n-C18:0) (LPLIPAL2G180), EC 3.1.1.5
   2-Acyl-sn-glycero-3-phosphoglycerol (n-C18:0) + H2O → Glycerophosphoglycerol + H+ + octadecanoate (n-C18:0)  (cytosol)
   Genes: A13C_RS08725 or WP_000487668.1

199. Lysophospholipase L2 (2-acylglycerophosphoglycerol, n-C18:1) (LPLIPAL2G181), EC 3.1.1.5
   2-Acyl-sn-glycero-3-phosphoglycerol (n-C18:1) + H2O → Glycerophosphoglycerol + H+ + octadecenoate (n-C18:1)  (cytosol)
   Genes: A13C_RS08725 or WP_000487668.1

200. Serine-phosphoethanolamine ethanolaminephosphohydrolase (SERPEAPH)
   H2O + Serine phosphoethanolamine ⇌ O-phosphonatoethanaminium(1-) + H+ + L-serine  (cytosol)
   Genes: A13C_RS12610

201. Phosphoethanolamine Cytidyltransferase (PETHCT), EC 2.7.7.14
   CTP + O-phosphonatoethanaminium(1-) + H+ → CDP-ethanolamine(1-) + Diphosphate  (cytosol)
   Genes: A13C_RS02075

202. Alkyl Acylglycerol Phosphoethanolamine Transferase (AGLPET)
   1-alkyl 2-acylglycerol + CDP-ethanolamine(1-) + H+ → 1-alkyl 2-acylglycerol 3-phosphoethanolamine + CMP + H2O  (cytosol)
   Genes: A13C_RS05020 or WP_000964131.1

203. S-Adenosyl-L-Methionine:Ethanolamine-Phosphate N-Methyltransferase (r0480), EC 2.1.1.103
   S-Adenosyl-L-methionine + O-phosphonatoethanaminium(1-) ⇌ N-methylethanolaminium phosphate(1-) + S-Adenosyl-L-homocysteine + H+  (cytosol)
   Genes: WP_000139092.1

204. CTP:N-methylethanolamine-phosphate cytidylyltransferase (MEAPCT)
   N-methylethanolaminium phosphate(1-) + CTP + H+ ⇌ CDP-N-methylethanolamine + Diphosphate  (cytosol)
   Genes: A13C_RS14720 or WP_000246149.1